Galactoglycerolipid metabolism in an organism or community that the file does not name (part 3 of 3)
Subsystem of universal_model_io (krotlkpt/D_glgC_FBA), a genome-scale metabolic model of an organism or community that the file does not name. It holds 299 reactions.
The model file names no subsystems; reactions are grouped by the subsystem or pathway that their identifiers have in BiGG, VMH, KEGG or MetaCyc, so a group may be only a fragment of its pathway.

reaction | equation | compartment | EC | gene rule | PMID
Galactolipid galactosyltransferase(16:1(9Z)/16:0) | 1,2-Diacyl-3-O-galactosyl-sn-glycerol(16:1(9Z)/16:0) + 1,2-Diacyl-3-O-galactosyl-sn-glycerol(18:1(9Z)/16:2(9Z,12Z)) -> 1,2-Diacyl-sn-glycerol(18:1(9Z)/16:2(9Z,12Z)) + Digalactosyl-diacylglycerol(16:1(9Z)/16:0) | chloroplast | - | - | -
Galactolipid galactosyltransferase(16:1(9Z)/16:1(9Z)) | 1,2-Diacyl-3-beta-D-galactosyl-sn-glycerol (n-C16 1) + 1,2-Diacyl-3-O-galactosyl-sn-glycerol(18:1(9Z)/16:2(9Z,12Z)) -> 1,2-Diacyl-sn-glycerol(18:1(9Z)/16:2(9Z,12Z)) + Digalactosyl-diacylglycerol(n-C16 1) | chloroplast | - | - | -
Galactolipid galactosyltransferase(18:1(9Z)/16:1(9Z)) | Monogalactosyldiacylglycerol (1-(9Z)-octadecenoyl,2-(9Z)-hexadecenoyl, 18:1(9Z)/16:1(9Z)) + 1,2-Diacyl-3-O-galactosyl-sn-glycerol(18:1(9Z)/16:2(9Z,12Z)) -> 1,2-Diacyl-sn-glycerol(18:1(9Z)/16:2(9Z,12Z)) + Digalactosyldiacylglycerol (1-(9Z)-octadecenoyl,2-(9Z)-hexadecenoyl, 18:1(9Z)/16:1(9Z)) | chloroplast | - | - | -
Galactolipid galactosyltransferase(18:1(9Z)/16:2(9Z,12Z)) | 1,2-Diacyl-3-beta-D-galactosyl-sn-glycerol (n-C16 1) + 1,2-Diacyl-3-O-galactosyl-sn-glycerol(18:1(9Z)/16:2(9Z,12Z)) -> 1,2-Diacyl-sn-glycerol (dihexadec-9-enoyl, n-C16:1) + Digalactosyl-diacylglycerol(18:1(9Z)/16:2(9Z,12Z)) | chloroplast | - | - | -
Galactolipid galactosyltransferase(18:1(9Z)/16:2(9Z,12Z)) | Monogalactosyldiacylglycerol (1-(9Z)-octadecenoyl,2-hexadecanoyl, 18:1(9Z)/16:0) + 1,2-Diacyl-3-O-galactosyl-sn-glycerol(18:1(9Z)/16:2(9Z,12Z)) -> 1,2-Diacyl-sn-glycerol (1-(9Z)-octadecenoyl,2-hexadecanoyl, 18:1(9Z)/16:0) + Digalactosyl-diacylglycerol(18:1(9Z)/16:2(9Z,12Z)) | chloroplast | - | - | -
Galactolipid galactosyltransferase(18:1(9Z)/16:2(9Z,12Z)) | 1,2-Diacyl-3-O-galactosyl-sn-glycerol(18:1(9Z)/16:2(9Z,12Z)) + 1,2-Diacyl-3-O-galactosyl-sn-glycerol(20:5(5Z,8Z,11Z,14Z,17Z)/16:0) -> 1,2-Diacyl-sn-glycerol(20:5(5Z,8Z,11Z,14Z,17Z)/16:0) + Digalactosyl-diacylglycerol(18:1(9Z)/16:2(9Z,12Z)) | chloroplast | - | - | -
Galactolipid galactosyltransferase(18:1(9Z)/16:2(9Z,12Z)) | 1,2-Diacyl-3-O-galactosyl-sn-glycerol(18:1(9Z)/16:2(9Z,12Z)) + 1,2-Diacyl-3-O-galactosyl-sn-glycerol(20:5(5Z,8Z,11Z,14Z,17Z)/16:3(6Z,9Z,12Z)) -> 1,2-Diacyl-sn-glycerol(20:5(5Z,8Z,11Z,14Z,17Z)/16:3(6Z,9Z,12Z)) + Digalactosyl-diacylglycerol(18:1(9Z)/16:2(9Z,12Z)) | chloroplast | - | - | -
Galactolipid galactosyltransferase(20:5(5Z,8Z,11Z,14Z,17Z)/16:3(6Z,9Z,12Z)) | 1,2-Diacyl-3-O-galactosyl-sn-glycerol(18:1(9Z)/16:2(9Z,12Z)) + 1,2-Diacyl-3-O-galactosyl-sn-glycerol(20:5(5Z,8Z,11Z,14Z,17Z)/16:3(6Z,9Z,12Z)) -> 1,2-Diacyl-sn-glycerol(18:1(9Z)/16:2(9Z,12Z)) + Digalactosyl-diacylglycerol(20:5(5Z,8Z,11Z,14Z,17Z)/16:3(6Z,9Z,12Z)) | chloroplast | - | - | -
Galactolipid galactosyltransferase(20:5(5Z,8Z,11Z,14Z,17Z)/16:0) | 1,2-Diacyl-3-O-galactosyl-sn-glycerol(20:5(5Z,8Z,11Z,14Z,17Z)/16:0) + 1,2-Diacyl-3-O-galactosyl-sn-glycerol(20:5(5Z,8Z,11Z,14Z,17Z)/16:3(6Z,9Z,12Z)) -> 1,2-Diacyl-sn-glycerol(20:5(5Z,8Z,11Z,14Z,17Z)/16:3(6Z,9Z,12Z)) + Digalactosyl-diacylglycerol(20:5(5Z,8Z,11Z,14Z,17Z)/16:0) | chloroplast | - | - | -
Galactolipid galactosyltransferase(20:5(5Z,8Z,11Z,14Z,17Z)/16:3(6Z,9Z,12Z)) | 1,2-Diacyl-3-O-galactosyl-sn-glycerol(20:5(5Z,8Z,11Z,14Z,17Z)/16:0) + 1,2-Diacyl-3-O-galactosyl-sn-glycerol(20:5(5Z,8Z,11Z,14Z,17Z)/16:3(6Z,9Z,12Z)) -> 1,2-Diacyl-sn-glycerol(20:5(5Z,8Z,11Z,14Z,17Z)/16:0) + Digalactosyl-diacylglycerol(20:5(5Z,8Z,11Z,14Z,17Z)/16:3(6Z,9Z,12Z)) | chloroplast | - | - | -
Galactolipid galactosyltransferase(16:1(9Z)/16:0) | 1,2-Diacyl-3-O-galactosyl-sn-glycerol(16:1(9Z)/16:0) + 1,2-Diacyl-3-O-galactosyl-sn-glycerol(20:5(5Z,8Z,11Z,14Z,17Z)/16:3(6Z,9Z,12Z)) -> 1,2-Diacyl-sn-glycerol(20:5(5Z,8Z,11Z,14Z,17Z)/16:3(6Z,9Z,12Z)) + Digalactosyl-diacylglycerol(16:1(9Z)/16:0) | chloroplast | - | - | -
Galactolipid galactosyltransferase(20:5(5Z,8Z,11Z,14Z,17Z)/16:1(9Z)) | 1,2-Diacyl-3-O-galactosyl-sn-glycerol(20:5(5Z,8Z,11Z,14Z,17Z)/16:1(9Z)) + 1,2-Diacyl-3-O-galactosyl-sn-glycerol(20:5(5Z,8Z,11Z,14Z,17Z)/16:3(6Z,9Z,12Z)) -> 1,2-Diacyl-sn-glycerol(20:5(5Z,8Z,11Z,14Z,17Z)/16:3(6Z,9Z,12Z)) + Digalactosyl-diacylglycerol(20:5(5Z,8Z,11Z,14Z,17Z)/16:1(9Z)) | chloroplast | - | - | -
Galactolipid galactosyltransferase(20:5(5Z,8Z,11Z,14Z,17Z)/16:3(6Z,9Z,12Z)) | 1,2-Diacyl-3-O-galactosyl-sn-glycerol(16:1(9Z)/16:0) + 1,2-Diacyl-3-O-galactosyl-sn-glycerol(20:5(5Z,8Z,11Z,14Z,17Z)/16:3(6Z,9Z,12Z)) -> 1,2-Diacyl-sn-glycerol(16:1(9Z)/16:0) + Digalactosyl-diacylglycerol(20:5(5Z,8Z,11Z,14Z,17Z)/16:3(6Z,9Z,12Z)) | chloroplast | - | - | -
Galactolipid galactosyltransferase(20:5(5Z,8Z,11Z,14Z,17Z)/16:3(6Z,9Z,12Z)) | 1,2-Diacyl-3-beta-D-galactosyl-sn-glycerol (n-C16 1) + 1,2-Diacyl-3-O-galactosyl-sn-glycerol(20:5(5Z,8Z,11Z,14Z,17Z)/16:3(6Z,9Z,12Z)) -> 1,2-Diacyl-sn-glycerol (dihexadec-9-enoyl, n-C16:1) + Digalactosyl-diacylglycerol(20:5(5Z,8Z,11Z,14Z,17Z)/16:3(6Z,9Z,12Z)) | chloroplast | - | - | -
Galactolipid galactosyltransferase(20:5(5Z,8Z,11Z,14Z,17Z)/16:3(6Z,9Z,12Z)) | Monogalactosyldiacylglycerol (1-(9Z)-octadecenoyl,2-hexadecanoyl, 18:1(9Z)/16:0) + 1,2-Diacyl-3-O-galactosyl-sn-glycerol(20:5(5Z,8Z,11Z,14Z,17Z)/16:3(6Z,9Z,12Z)) -> 1,2-Diacyl-sn-glycerol (1-(9Z)-octadecenoyl,2-hexadecanoyl, 18:1(9Z)/16:0) + Digalactosyl-diacylglycerol(20:5(5Z,8Z,11Z,14Z,17Z)/16:3(6Z,9Z,12Z)) | chloroplast | - | - | -
Galactolipid galactosyltransferase(20:5(5Z,8Z,11Z,14Z,17Z)/16:3(6Z,9Z,12Z)) | 2 1,2-Diacyl-3-O-galactosyl-sn-glycerol(20:5(5Z,8Z,11Z,14Z,17Z)/16:3(6Z,9Z,12Z)) -> 1,2-Diacyl-sn-glycerol(20:5(5Z,8Z,11Z,14Z,17Z)/16:3(6Z,9Z,12Z)) + Digalactosyl-diacylglycerol(20:5(5Z,8Z,11Z,14Z,17Z)/16:3(6Z,9Z,12Z)) | chloroplast | - | - | -
Galactolipid acylhydrolase (MGDG)(20:5(5Z,8Z,11Z,14Z,17Z)/16:3(6Z,9Z,12Z)) | 2 H2O + 1,2-Diacyl-3-O-galactosyl-sn-glycerol(20:5(5Z,8Z,11Z,14Z,17Z)/16:3(6Z,9Z,12Z)) -> Galactosylglycerol C9H18O8 + 2 H+ + (6Z,9Z,12Z)-hexadecatrienoate (C16:3) + Timnodonic acid C20:5, n-3 | chloroplast | - | - | -
Galactolipid galactosyltransferase(20:5(5Z,8Z,11Z,14Z,17Z)/16:1(9Z)) | 2 1,2-Diacyl-3-O-galactosyl-sn-glycerol(20:5(5Z,8Z,11Z,14Z,17Z)/16:1(9Z)) -> 1,2-Diacyl-sn-glycerol(20:5(5Z,8Z,11Z,14Z,17Z)/16:1(9Z)) + Digalactosyl-diacylglycerol(20:5(5Z,8Z,11Z,14Z,17Z)/16:1(9Z)) | chloroplast | - | - | -
Galactolipid acylhydrolase (MGDG)(20:5(5Z,8Z,11Z,14Z,17Z)/16:1(9Z)) | 2 H2O + 1,2-Diacyl-3-O-galactosyl-sn-glycerol(20:5(5Z,8Z,11Z,14Z,17Z)/16:1(9Z)) -> Galactosylglycerol C9H18O8 + 2 H+ + Hexadecenoate (n-C16:1) + Timnodonic acid C20:5, n-3 | chloroplast | - | - | -
UDP-galactose-dependent DGDG synthase(20:5(5Z,8Z,11Z,14Z,17Z)/16:1(9Z)) | 1,2-Diacyl-3-O-galactosyl-sn-glycerol(20:5(5Z,8Z,11Z,14Z,17Z)/16:1(9Z)) + UDPgalactose -> Digalactosyl-diacylglycerol(20:5(5Z,8Z,11Z,14Z,17Z)/16:1(9Z)) + H+ + UDP C9H11N2O12P2 | chloroplast | - | - | -
Galactolipid galactosyltransferase(16:1(9Z)/16:0) | 1,2-Diacyl-3-O-galactosyl-sn-glycerol(16:1(9Z)/16:0) + 1,2-Diacyl-3-O-galactosyl-sn-glycerol(20:5(5Z,8Z,11Z,14Z,17Z)/16:1(9Z)) -> 1,2-Diacyl-sn-glycerol(20:5(5Z,8Z,11Z,14Z,17Z)/16:1(9Z)) + Digalactosyl-diacylglycerol(16:1(9Z)/16:0) | chloroplast | - | - | -
Galactolipid galactosyltransferase(18:1(9Z)/16:1(9Z)) | Monogalactosyldiacylglycerol (1-(9Z)-octadecenoyl,2-(9Z)-hexadecenoyl, 18:1(9Z)/16:1(9Z)) + 1,2-Diacyl-3-O-galactosyl-sn-glycerol(20:5(5Z,8Z,11Z,14Z,17Z)/16:1(9Z)) -> 1,2-Diacyl-sn-glycerol(20:5(5Z,8Z,11Z,14Z,17Z)/16:1(9Z)) + Digalactosyldiacylglycerol (1-(9Z)-octadecenoyl,2-(9Z)-hexadecenoyl, 18:1(9Z)/16:1(9Z)) | chloroplast | - | - | -
Galactolipid galactosyltransferase(20:5(5Z,8Z,11Z,14Z,17Z)/16:1(9Z)) | 1,2-Diacyl-3-O-galactosyl-sn-glycerol(16:1(9Z)/16:0) + 1,2-Diacyl-3-O-galactosyl-sn-glycerol(20:5(5Z,8Z,11Z,14Z,17Z)/16:1(9Z)) -> 1,2-Diacyl-sn-glycerol(16:1(9Z)/16:0) + Digalactosyl-diacylglycerol(20:5(5Z,8Z,11Z,14Z,17Z)/16:1(9Z)) | chloroplast | - | - | -
Galactolipid galactosyltransferase(20:5(5Z,8Z,11Z,14Z,17Z)/16:1(9Z)) | 1,2-Diacyl-3-beta-D-galactosyl-sn-glycerol (n-C16 1) + 1,2-Diacyl-3-O-galactosyl-sn-glycerol(20:5(5Z,8Z,11Z,14Z,17Z)/16:1(9Z)) -> 1,2-Diacyl-sn-glycerol (dihexadec-9-enoyl, n-C16:1) + Digalactosyl-diacylglycerol(20:5(5Z,8Z,11Z,14Z,17Z)/16:1(9Z)) | chloroplast | - | - | -
Galactolipid galactosyltransferase(20:5(5Z,8Z,11Z,14Z,17Z)/16:1(9Z)) | Monogalactosyldiacylglycerol (1-(9Z)-octadecenoyl,2-hexadecanoyl, 18:1(9Z)/16:0) + 1,2-Diacyl-3-O-galactosyl-sn-glycerol(20:5(5Z,8Z,11Z,14Z,17Z)/16:1(9Z)) -> 1,2-Diacyl-sn-glycerol (1-(9Z)-octadecenoyl,2-hexadecanoyl, 18:1(9Z)/16:0) + Digalactosyl-diacylglycerol(20:5(5Z,8Z,11Z,14Z,17Z)/16:1(9Z)) | chloroplast | - | - | -
Galactolipid galactosyltransferase(20:5(5Z,8Z,11Z,14Z,17Z)/16:1(9Z)) | Monogalactosyldiacylglycerol (1-(9Z)-octadecenoyl,2-(9Z)-hexadecenoyl, 18:1(9Z)/16:1(9Z)) + 1,2-Diacyl-3-O-galactosyl-sn-glycerol(20:5(5Z,8Z,11Z,14Z,17Z)/16:1(9Z)) -> 1,2-Diacyl-sn-glycerol (1-(9Z)-octadecenoyl,2-(9Z)-hexadecenoyl, 18:1(9Z)/16:1(9Z)) + Digalactosyl-diacylglycerol(20:5(5Z,8Z,11Z,14Z,17Z)/16:1(9Z)) | chloroplast | - | - | -
UDP-galactose-dependent DGDG synthase(16:1(9Z)/16:1(9Z)) | 1,2-Diacyl-3-beta-D-galactosyl-sn-glycerol (n-C16 1) + UDPgalactose -> Digalactosyl-diacylglycerol(n-C16 1) + H+ + UDP C9H11N2O12P2 | chloroplast | - | - | -
Galactolipid galactosyltransferase(16:1(9Z)/16:1(9Z)) | 2 1,2-Diacyl-3-beta-D-galactosyl-sn-glycerol (n-C16 1) -> 1,2-Diacyl-sn-glycerol (dihexadec-9-enoyl, n-C16:1) + Digalactosyl-diacylglycerol(n-C16 1) | chloroplast | - | - | -
Galactolipid galactosyltransferase(16:1(9Z)/16:1(9Z)) | 1,2-Diacyl-3-beta-D-galactosyl-sn-glycerol (n-C16 1) + Monogalactosyldiacylglycerol (1-(9Z)-octadecenoyl,2-(9Z)-hexadecenoyl, 18:1(9Z)/16:1(9Z)) -> 1,2-Diacyl-sn-glycerol (1-(9Z)-octadecenoyl,2-(9Z)-hexadecenoyl, 18:1(9Z)/16:1(9Z)) + Digalactosyl-diacylglycerol(n-C16 1) | chloroplast | - | - | -
Galactolipid galactosyltransferase(18:1(9Z)/16:1(9Z)) | 1,2-Diacyl-3-beta-D-galactosyl-sn-glycerol (n-C16 1) + Monogalactosyldiacylglycerol (1-(9Z)-octadecenoyl,2-(9Z)-hexadecenoyl, 18:1(9Z)/16:1(9Z)) -> 1,2-Diacyl-sn-glycerol (dihexadec-9-enoyl, n-C16:1) + Digalactosyldiacylglycerol (1-(9Z)-octadecenoyl,2-(9Z)-hexadecenoyl, 18:1(9Z)/16:1(9Z)) | chloroplast | - | - | -
Galactolipid acylhydrolase (MGDG)(16:1(9Z)/16:1(9Z)) | 2 H2O + 1,2-Diacyl-3-beta-D-galactosyl-sn-glycerol (n-C16 1) -> Galactosylglycerol C9H18O8 + 2 H+ + 2 Hexadecenoate (n-C16:1) | chloroplast | - | - | -
Galactolipid galactosyltransferase(16:1(9Z)/16:0) | 1,2-Diacyl-3-O-galactosyl-sn-glycerol(16:1(9Z)/16:0) + Monogalactosyldiacylglycerol (1-(9Z)-octadecenoyl,2-hexadecanoyl, 18:1(9Z)/16:0) -> 1,2-Diacyl-sn-glycerol (1-(9Z)-octadecenoyl,2-hexadecanoyl, 18:1(9Z)/16:0) + Digalactosyl-diacylglycerol(16:1(9Z)/16:0) | chloroplast | - | - | -
Galactolipid acylhydrolase (MGDG)(16:1(9Z)/16:0) | 2 H2O + 1,2-Diacyl-3-O-galactosyl-sn-glycerol(16:1(9Z)/16:0) -> Galactosylglycerol C9H18O8 + 2 H+ + Hexadecanoate (n-C16:0) + Hexadecenoate (n-C16:1) | chloroplast | - | - | -
Galactolipid galactosyltransferase(16:1(9Z)/16:0) | 1,2-Diacyl-3-O-galactosyl-sn-glycerol(16:1(9Z)/16:0) + Monogalactosyldiacylglycerol (1-(9Z)-octadecenoyl,2-(9Z)-hexadecenoyl, 18:1(9Z)/16:1(9Z)) -> 1,2-Diacyl-sn-glycerol (1-(9Z)-octadecenoyl,2-(9Z)-hexadecenoyl, 18:1(9Z)/16:1(9Z)) + Digalactosyl-diacylglycerol(16:1(9Z)/16:0) | chloroplast | - | - | -
Galactolipid galactosyltransferase(18:1(9Z)/16:1(9Z)) | 1,2-Diacyl-3-O-galactosyl-sn-glycerol(16:1(9Z)/16:0) + Monogalactosyldiacylglycerol (1-(9Z)-octadecenoyl,2-(9Z)-hexadecenoyl, 18:1(9Z)/16:1(9Z)) -> 1,2-Diacyl-sn-glycerol(16:1(9Z)/16:0) + Digalactosyldiacylglycerol (1-(9Z)-octadecenoyl,2-(9Z)-hexadecenoyl, 18:1(9Z)/16:1(9Z)) | chloroplast | - | - | -
CDP-diacylglycerol synthase (16:1(9Z)/16:0) chloroplast | CTP C9H12N3O14P3 + H+ + 1-9-Hexadecenoyl-2-Hexadecanoyl-sn-glycerol-3-phosphate -> CDP-1,2-diacyl-sn-glycerol(16:1(9Z)/16:0) + Diphosphate | chloroplast | - | - | -
1-9-Hexadecenoyl-sn-glycerol-3-phosphate O-acyltransferase (16:1(9Z)) (ACP Substrate) | 1-hexadec-9-enoyl-sn-glycerol 3-phosphate + Cis-hexadec-9-enoyl-[acyl-carrier protein] (n-C16:1) -> Acyl carrier protein + 1,2-dihexadec-9-enoyl-sn-glycerol 3-phosphate | chloroplast | - | - | -
Phosphatidate phosphatase(16:1(9Z)/16:1(9Z)) chloroplast | H2O + 1,2-dihexadec-9-enoyl-sn-glycerol 3-phosphate -> 1,2-Diacyl-sn-glycerol (dihexadec-9-enoyl, n-C16:1) + Phosphate | chloroplast | - | - | -
1-5,8,11,14,17-Eicosapentaenoyl-sn-glycerol-3-phosphate O-acyltransferase (16:0) (ACP Substrate) | 1-(5Z,8Z,11Z,14Z,17Z)-Eicosapentaenoyl-sn-glycerol-3-phosphate + Palmitoyl-ACP (n-C16:0ACP) -> Acyl carrier protein + 1-5,8,11,14,17-eicosapentaenoyl-2-hexadecanoyl-sn-glycerol-3-phosphate | chloroplast | - | - | -
Phosphatidate phosphatase(20:5(5Z,8Z,11Z,14Z,17Z)/16:0) chloroplast | H2O + 1-5,8,11,14,17-eicosapentaenoyl-2-hexadecanoyl-sn-glycerol-3-phosphate -> 1,2-Diacyl-sn-glycerol(20:5(5Z,8Z,11Z,14Z,17Z)/16:0) + Phosphate | chloroplast | - | - | -
CDP-diacylglycerol synthase (20:5(5Z,8Z,11Z,14Z,17Z)/16:0) chloroplast | CTP C9H12N3O14P3 + H+ + 1-5,8,11,14,17-eicosapentaenoyl-2-hexadecanoyl-sn-glycerol-3-phosphate -> CDP-1,2-diacyl-sn-glycerol(20:5(5Z,8Z,11Z,14Z,17Z)/16:0) + Diphosphate | chloroplast | - | - | -
1-5,8,11,14,17-Eicosapentaenoyl-sn-glycerol-3-phosphate O-acyltransferase (16:1(9Z)) (ACP Substrate) | 1-(5Z,8Z,11Z,14Z,17Z)-Eicosapentaenoyl-sn-glycerol-3-phosphate + Cis-hexadec-9-enoyl-[acyl-carrier protein] (n-C16:1) -> Acyl carrier protein + 1-5,8,11,14,17-eicosapentaenoyl-2-9-hexadecenoyl-sn-glycerol-3-phosphate | chloroplast | - | - | -
Phosphatidate phosphatase(20:5(5Z,8Z,11Z,14Z,17Z)/16:1(9Z)) chloroplast | H2O + 1-5,8,11,14,17-eicosapentaenoyl-2-9-hexadecenoyl-sn-glycerol-3-phosphate -> 1,2-Diacyl-sn-glycerol(20:5(5Z,8Z,11Z,14Z,17Z)/16:1(9Z)) + Phosphate | chloroplast | - | - | -
Delta-12 desaturase (18:1(9Z)/16:2(9Z,12Z))(MGDG sn-2) | 2 Reduced ferredoxin + 2 H+ + Monogalactosyldiacylglycerol (1-(9Z)-octadecenoyl,2-(9Z)-hexadecenoyl, 18:1(9Z)/16:1(9Z)) + O2 -> 2 Oxidized ferredoxin + 2 H2O + 1,2-Diacyl-3-O-galactosyl-sn-glycerol(18:1(9Z)/16:2(9Z,12Z)) | chloroplast | - | - | -
CDP-diacylglycerol synthase (18:1(9Z)/16:0) chloroplast | CTP C9H12N3O14P3 + H+ + 1-(9Z)-octadecenoyl,2-hexadecanoyl-sn-glycerol 3-phosphate -> CDP-1-(11Z)-octadecenoyl,2-hexadecanoyl-sn-glycerol + Diphosphate | chloroplast | - | - | -
Galactolipid galactosyltransferase(18:1(9Z)/16:1(9Z)) | 2 Monogalactosyldiacylglycerol (1-(9Z)-octadecenoyl,2-(9Z)-hexadecenoyl, 18:1(9Z)/16:1(9Z)) -> 1,2-Diacyl-sn-glycerol (1-(9Z)-octadecenoyl,2-(9Z)-hexadecenoyl, 18:1(9Z)/16:1(9Z)) + Digalactosyldiacylglycerol (1-(9Z)-octadecenoyl,2-(9Z)-hexadecenoyl, 18:1(9Z)/16:1(9Z)) | chloroplast | - | - | -
Galactolipid acylhydrolase (MGDG)(18:1(9Z)/16:0) | 2 H2O + Monogalactosyldiacylglycerol (1-(9Z)-octadecenoyl,2-hexadecanoyl, 18:1(9Z)/16:0) -> Galactosylglycerol C9H18O8 + 2 H+ + Hexadecanoate (n-C16:0) + Octadecenoate (n-C18:1) | chloroplast | - | - | -
Galactolipid acylhydrolase (MGDG)(18:1(9Z)/16:1(9Z)) | 2 H2O + Monogalactosyldiacylglycerol (1-(9Z)-octadecenoyl,2-(9Z)-hexadecenoyl, 18:1(9Z)/16:1(9Z)) -> Galactosylglycerol C9H18O8 + 2 H+ + Hexadecenoate (n-C16:1) + Octadecenoate (n-C18:1) | chloroplast | - | - | -
Glycerol-3-digalactose galactohydrolase | 3-(6-O-alpha-D-galactosyl-beta-D-Galactosyl)-sn-glycerol + H2O -> D-Galactose + Galactosylglycerol C9H18O8 | cytosol | - | - | -
1-octadecanoyl-sn-glycerol-3-phosphate O-acyltransferase (16:1(9Z)) (ACP Substrate) | 1-octadecanoyl-sn-glycerol 3-phosphate + Cis-hexadec-9-enoyl-[acyl-carrier protein] (n-C16:1) -> Acyl carrier protein + 1-octadecanoyl-2-9-hexadecenoyl-sn-glycerol-3-phosphate | chloroplast | - | - | -
Monogalactosyldiacylglycerol synthase(16:1(9Z)/18:1(9Z)) | 1,2-Diacyl-sn-glycerol(16:1(9Z)/18:1(9Z)) + UDPgalactose -> H+ + 1,2-Diacyl-3-O-galactosyl-sn-glycerol(16:1(9Z)/18:1(9Z)) + UDP C9H11N2O12P2 | chloroplast | - | - | -
Galactolipid acylhydrolase (MGDG)(16:1(9Z)/18:1(9Z)) | 2 H2O + 1,2-Diacyl-3-O-galactosyl-sn-glycerol(16:1(9Z)/18:1(9Z)) -> Galactosylglycerol C9H18O8 + 2 H+ + Hexadecenoate (n-C16:1) + Octadecenoate (n-C18:1) | chloroplast | - | - | -
Monoglucosyldiacylglycerol synthase(18:1(9Z)/16:1(9Z)) | 1,2-Diacyl-sn-glycerol (1-(9Z)-octadecenoyl,2-(9Z)-hexadecenoyl, 18:1(9Z)/16:1(9Z)) + UDPglucose -> 1,2-Diacyl-3-O-(beta-D-glucopyranosyl)-sn-glycerol(18:1(9Z)/16:1(9Z)) + H+ + UDP C9H11N2O12P2 | cytosol | - | - | -
Monoglucosyldiacylglycerol epimerase(18:1(9Z)/16:1(9Z)) | 1,2-Diacyl-3-O-(beta-D-glucopyranosyl)-sn-glycerol(18:1(9Z)/16:1(9Z)) -> Monogalactosyldiacylglycerol (1-(9Z)-octadecenoyl,2-(9Z)-hexadecenoyl, 18:1(9Z)/16:1(9Z)) | cytosol | - | - | -
Galactolipid galactosyltransferase(20:5(5Z,8Z,11Z,14Z,17Z)/16:1(9Z)) | Monogalactosyldiacylglycerol (1-(9Z)-octadecenoyl,2-(9Z)-hexadecenoyl, 18:1(9Z)/16:1(9Z)) + 1,2-Diacyl-3-O-galactosyl-sn-glycerol(20:5(5Z,8Z,11Z,14Z,17Z)/16:1(9Z)) -> 1,2-Diacyl-sn-glycerol (1-(9Z)-octadecenoyl,2-(9Z)-hexadecenoyl, 18:1(9Z)/16:1(9Z)) + Digalactosyl-diacylglycerol(20:5(5Z,8Z,11Z,14Z,17Z)/16:1(9Z)) | cytosol | - | - | -
Monogalactosyldiacylglycerol synthase(18:1(9Z)/16:1(9Z)) | 1,2-Diacyl-sn-glycerol (1-(9Z)-octadecenoyl,2-(9Z)-hexadecenoyl, 18:1(9Z)/16:1(9Z)) + UDPgalactose -> H+ + Monogalactosyldiacylglycerol (1-(9Z)-octadecenoyl,2-(9Z)-hexadecenoyl, 18:1(9Z)/16:1(9Z)) + UDP C9H11N2O12P2 | cytosol | - | - | -
Galactolipid galactosyltransferase(14:0/16:0) | 1,2-Diacyl-3-O-galactosyl-sn-glycerol(14:0/16:0) + Monogalactosyldiacylglycerol (1-(9Z)-octadecenoyl,2-(9Z)-hexadecenoyl, 18:1(9Z)/16:1(9Z)) -> 1,2-Diacyl-sn-glycerol (1-(9Z)-octadecenoyl,2-(9Z)-hexadecenoyl, 18:1(9Z)/16:1(9Z)) + Digalactosyl-diacylglycerol(14:0/16:0) | cytosol | - | - | -
Digalactosyl-diacylglycerol galactohydrolase (14:0/16:0) | Digalactosyl-diacylglycerol(14:0/16:0) + H2O -> D-Galactose + 1,2-Diacyl-3-O-galactosyl-sn-glycerol(14:0/16:0) | cytosol | - | - | -
UDP-galactose-dependent DGDG synthase(14:0/16:0) | 1,2-Diacyl-3-O-galactosyl-sn-glycerol(14:0/16:0) + UDPgalactose -> Digalactosyl-diacylglycerol(14:0/16:0) + H+ + UDP C9H11N2O12P2 | cytosol | - | - | -
Galactolipid galactosyltransferase(20:5(5Z,8Z,11Z,14Z,17Z)/20:5(5Z,8Z,11Z,14Z,17Z)) | 1,2-Diacyl-3-O-galactosyl-sn-glycerol(14:0/16:0) + 1,2-Diacyl-3-O-galactosyl-sn-glycerol(20:5(5Z,8Z,11Z,14Z,17Z)/20:5(5Z,8Z,11Z,14Z,17Z)) -> 1,2-Diacyl-sn-glycerol(14:0/16:0) + Digalactosyl-diacylglycerol(20:5(5Z,8Z,11Z,14Z,17Z)/20:5(5Z,8Z,11Z,14Z,17Z)) | cytosol | - | - | -
Monogalactosyldiacylglycerol synthase(14:0/16:0) | 1,2-Diacyl-sn-glycerol(14:0/16:0) + UDPgalactose -> H+ + 1,2-Diacyl-3-O-galactosyl-sn-glycerol(14:0/16:0) + UDP C9H11N2O12P2 | cytosol | - | - | -
Galactolipid galactosyltransferase(14:0/16:0) | 1,2-Diacyl-3-O-galactosyl-sn-glycerol(14:0/16:0) + 1,2-Diacyl-3-O-galactosyl-sn-glycerol(20:5(5Z,8Z,11Z,14Z,17Z)/20:5(5Z,8Z,11Z,14Z,17Z)) -> 1,2-Diacyl-sn-glycerol(20:5(5Z,8Z,11Z,14Z,17Z)/20:5(5Z,8Z,11Z,14Z,17Z)) + Digalactosyl-diacylglycerol(14:0/16:0) | cytosol | - | - | -
Monogalactosyldiacylglycerol synthase(20:5(5Z,8Z,11Z,14Z,17Z)/20:5(5Z,8Z,11Z,14Z,17Z)) | 1,2-Diacyl-sn-glycerol(20:5(5Z,8Z,11Z,14Z,17Z)/20:5(5Z,8Z,11Z,14Z,17Z)) + UDPgalactose -> H+ + 1,2-Diacyl-3-O-galactosyl-sn-glycerol(20:5(5Z,8Z,11Z,14Z,17Z)/20:5(5Z,8Z,11Z,14Z,17Z)) + UDP C9H11N2O12P2 | cytosol | - | - | -
UDP-galactose-dependent DGDG synthase(20:5(5Z,8Z,11Z,14Z,17Z)/20:5(5Z,8Z,11Z,14Z,17Z)) | 1,2-Diacyl-3-O-galactosyl-sn-glycerol(20:5(5Z,8Z,11Z,14Z,17Z)/20:5(5Z,8Z,11Z,14Z,17Z)) + UDPgalactose -> Digalactosyl-diacylglycerol(20:5(5Z,8Z,11Z,14Z,17Z)/20:5(5Z,8Z,11Z,14Z,17Z)) + H+ + UDP C9H11N2O12P2 | cytosol | - | - | -
Digalactosyl-diacylglycerol galactohydrolase (20:5(5Z,8Z,11Z,14Z,17Z)/20:5(5Z,8Z,11Z,14Z,17Z)) | Digalactosyl-diacylglycerol(20:5(5Z,8Z,11Z,14Z,17Z)/20:5(5Z,8Z,11Z,14Z,17Z)) + H2O -> D-Galactose + 1,2-Diacyl-3-O-galactosyl-sn-glycerol(20:5(5Z,8Z,11Z,14Z,17Z)/20:5(5Z,8Z,11Z,14Z,17Z)) | cytosol | - | - | -
Galactolipid galactosyltransferase(20:5(5Z,8Z,11Z,14Z,17Z)/20:5(5Z,8Z,11Z,14Z,17Z)) | 1,2-Diacyl-3-O-galactosyl-sn-glycerol(20:5(5Z,8Z,11Z,14Z,17Z)/16:1(9Z)) + 1,2-Diacyl-3-O-galactosyl-sn-glycerol(20:5(5Z,8Z,11Z,14Z,17Z)/20:5(5Z,8Z,11Z,14Z,17Z)) -> 1,2-Diacyl-sn-glycerol(20:5(5Z,8Z,11Z,14Z,17Z)/16:1(9Z)) + Digalactosyl-diacylglycerol(20:5(5Z,8Z,11Z,14Z,17Z)/20:5(5Z,8Z,11Z,14Z,17Z)) | cytosol | - | - | -
Monogalactosyldiacylglycerol synthase(20:5(5Z,8Z,11Z,14Z,17Z)/16:1(9Z)) | 1,2-Diacyl-sn-glycerol(20:5(5Z,8Z,11Z,14Z,17Z)/16:1(9Z)) + UDPgalactose -> H+ + 1,2-Diacyl-3-O-galactosyl-sn-glycerol(20:5(5Z,8Z,11Z,14Z,17Z)/16:1(9Z)) + UDP C9H11N2O12P2 | cytosol | - | - | -
Galactolipid galactosyltransferase(20:5(5Z,8Z,11Z,14Z,17Z)/16:1(9Z)) | 1,2-Diacyl-3-O-galactosyl-sn-glycerol(20:5(5Z,8Z,11Z,14Z,17Z)/16:1(9Z)) + 1,2-Diacyl-3-O-galactosyl-sn-glycerol(20:5(5Z,8Z,11Z,14Z,17Z)/20:5(5Z,8Z,11Z,14Z,17Z)) -> 1,2-Diacyl-sn-glycerol(20:5(5Z,8Z,11Z,14Z,17Z)/20:5(5Z,8Z,11Z,14Z,17Z)) + Digalactosyl-diacylglycerol(20:5(5Z,8Z,11Z,14Z,17Z)/16:1(9Z)) | cytosol | - | - | -
Digalactosyl-diacylglycerol galactohydrolase (20:5(5Z,8Z,11Z,14Z,17Z)/16:1(9Z)) | Digalactosyl-diacylglycerol(20:5(5Z,8Z,11Z,14Z,17Z)/16:1(9Z)) + H2O -> D-Galactose + 1,2-Diacyl-3-O-galactosyl-sn-glycerol(20:5(5Z,8Z,11Z,14Z,17Z)/16:1(9Z)) | cytosol | - | - | -
Galactolipid galactosyltransferase(20:5(5Z,8Z,11Z,14Z,17Z)/16:1(9Z)) | 1,2-Diacyl-3-beta-D-galactosyl-sn-glycerol (n-C16) + 1,2-Diacyl-3-O-galactosyl-sn-glycerol(20:5(5Z,8Z,11Z,14Z,17Z)/16:1(9Z)) -> 1,2-Diacyl-sn-glycerol (dihexadecanoyl, n-C16:0) + Digalactosyl-diacylglycerol(20:5(5Z,8Z,11Z,14Z,17Z)/16:1(9Z)) | cytosol | - | - | -
Monogalactosyl-diacylglycerol galactohydrolase (20:5(5Z,8Z,11Z,14Z,17Z)/16:1(9Z)) | H2O + 1,2-Diacyl-3-O-galactosyl-sn-glycerol(20:5(5Z,8Z,11Z,14Z,17Z)/16:1(9Z)) -> 1,2-Diacyl-sn-glycerol(20:5(5Z,8Z,11Z,14Z,17Z)/16:1(9Z)) + D-Galactose | cytosol | - | - | -
UDP-galactose-dependent DGDG synthase(20:5(5Z,8Z,11Z,14Z,17Z)/16:1(9Z)) | 1,2-Diacyl-3-O-galactosyl-sn-glycerol(20:5(5Z,8Z,11Z,14Z,17Z)/16:1(9Z)) + UDPgalactose -> Digalactosyl-diacylglycerol(20:5(5Z,8Z,11Z,14Z,17Z)/16:1(9Z)) + H+ + UDP C9H11N2O12P2 | cytosol | - | - | -
Galactolipid galactosyltransferase(20:5(5Z,8Z,11Z,14Z,17Z)/16:1(9Z)) | 2 1,2-Diacyl-3-O-galactosyl-sn-glycerol(20:5(5Z,8Z,11Z,14Z,17Z)/16:1(9Z)) -> 1,2-Diacyl-sn-glycerol(20:5(5Z,8Z,11Z,14Z,17Z)/16:1(9Z)) + Digalactosyl-diacylglycerol(20:5(5Z,8Z,11Z,14Z,17Z)/16:1(9Z)) | cytosol | - | - | -
Galactolipid galactosyltransferase(20:5(5Z,8Z,11Z,14Z,17Z)/16:1(9Z)) | 1,2-Diacyl-3-O-galactosyl-sn-glycerol(14:0/16:0) + 1,2-Diacyl-3-O-galactosyl-sn-glycerol(20:5(5Z,8Z,11Z,14Z,17Z)/16:1(9Z)) -> 1,2-Diacyl-sn-glycerol(14:0/16:0) + Digalactosyl-diacylglycerol(20:5(5Z,8Z,11Z,14Z,17Z)/16:1(9Z)) | cytosol | - | - | -
Galactolipid galactosyltransferase(14:0/16:0) | 1,2-Diacyl-3-O-galactosyl-sn-glycerol(14:0/16:0) + 1,2-Diacyl-3-O-galactosyl-sn-glycerol(20:5(5Z,8Z,11Z,14Z,17Z)/16:1(9Z)) -> 1,2-Diacyl-sn-glycerol(20:5(5Z,8Z,11Z,14Z,17Z)/16:1(9Z)) + Digalactosyl-diacylglycerol(14:0/16:0) | cytosol | - | - | -
Galactolipid galactosyltransferase(16:0/16:0) | 1,2-Diacyl-3-beta-D-galactosyl-sn-glycerol (n-C16) + 1,2-Diacyl-3-O-galactosyl-sn-glycerol(20:5(5Z,8Z,11Z,14Z,17Z)/16:1(9Z)) -> 1,2-Diacyl-sn-glycerol(20:5(5Z,8Z,11Z,14Z,17Z)/16:1(9Z)) + Digalactosyl-diacylglycerol(n-C16) | cytosol | - | - | -
Digalactosyl-diacylglycerol galactohydrolase (16:0/16:0) | Digalactosyl-diacylglycerol(n-C16) + H2O -> D-Galactose + 1,2-Diacyl-3-beta-D-galactosyl-sn-glycerol (n-C16) | cytosol | - | - | -
Galactolipid galactosyltransferase(16:0/16:0) | 1,2-Diacyl-3-O-galactosyl-sn-glycerol(14:0/16:0) + 1,2-Diacyl-3-beta-D-galactosyl-sn-glycerol (n-C16) -> 1,2-Diacyl-sn-glycerol(14:0/16:0) + Digalactosyl-diacylglycerol(n-C16) | cytosol | - | - | -
Galactolipid galactosyltransferase(16:0/16:0) | 1,2-Diacyl-3-beta-D-galactosyl-sn-glycerol (n-C16) + Monogalactosyldiacylglycerol (1-(9Z)-octadecenoyl,2-(9Z)-hexadecenoyl, 18:1(9Z)/16:1(9Z)) -> 1,2-Diacyl-sn-glycerol (1-(9Z)-octadecenoyl,2-(9Z)-hexadecenoyl, 18:1(9Z)/16:1(9Z)) + Digalactosyl-diacylglycerol(n-C16) | cytosol | - | - | -
UDP-galactose-dependent DGDG synthase(16:0/16:0) | 1,2-Diacyl-3-beta-D-galactosyl-sn-glycerol (n-C16) + UDPgalactose -> Digalactosyl-diacylglycerol(n-C16) + H+ + UDP C9H11N2O12P2 | cytosol | - | - | -
Galactolipid galactosyltransferase(20:5(5Z,8Z,11Z,14Z,17Z)/20:5(5Z,8Z,11Z,14Z,17Z)) | 1,2-Diacyl-3-beta-D-galactosyl-sn-glycerol (n-C16) + 1,2-Diacyl-3-O-galactosyl-sn-glycerol(20:5(5Z,8Z,11Z,14Z,17Z)/20:5(5Z,8Z,11Z,14Z,17Z)) -> 1,2-Diacyl-sn-glycerol (dihexadecanoyl, n-C16:0) + Digalactosyl-diacylglycerol(20:5(5Z,8Z,11Z,14Z,17Z)/20:5(5Z,8Z,11Z,14Z,17Z)) | cytosol | - | - | -
Galactolipid galactosyltransferase(14:0/16:0) | 1,2-Diacyl-3-O-galactosyl-sn-glycerol(14:0/16:0) + 1,2-Diacyl-3-beta-D-galactosyl-sn-glycerol (n-C16) -> 1,2-Diacyl-sn-glycerol (dihexadecanoyl, n-C16:0) + Digalactosyl-diacylglycerol(14:0/16:0) | cytosol | - | - | -
Galactolipid galactosyltransferase(16:0/16:0) | 1,2-Diacyl-3-beta-D-galactosyl-sn-glycerol (n-C16) + 1,2-Diacyl-3-O-galactosyl-sn-glycerol(20:5(5Z,8Z,11Z,14Z,17Z)/20:5(5Z,8Z,11Z,14Z,17Z)) -> 1,2-Diacyl-sn-glycerol(20:5(5Z,8Z,11Z,14Z,17Z)/20:5(5Z,8Z,11Z,14Z,17Z)) + Digalactosyl-diacylglycerol(n-C16) | cytosol | - | - | -
Galactolipid galactosyltransferase(16:0/16:0) | 2 1,2-Diacyl-3-beta-D-galactosyl-sn-glycerol (n-C16) -> 1,2-Diacyl-sn-glycerol (dihexadecanoyl, n-C16:0) + Digalactosyl-diacylglycerol(n-C16) | cytosol | - | - | -
Galactolipid galactosyltransferase(18:1(9Z)/16:1(9Z)) | 1,2-Diacyl-3-beta-D-galactosyl-sn-glycerol (n-C16) + Monogalactosyldiacylglycerol (1-(9Z)-octadecenoyl,2-(9Z)-hexadecenoyl, 18:1(9Z)/16:1(9Z)) -> 1,2-Diacyl-sn-glycerol (dihexadecanoyl, n-C16:0) + Digalactosyldiacylglycerol (1-(9Z)-octadecenoyl,2-(9Z)-hexadecenoyl, 18:1(9Z)/16:1(9Z)) | cytosol | - | - | -
Digalactosyl-diacylglycerol galactohydrolase (18:1(9Z)/16:1(9Z)) | Digalactosyldiacylglycerol (1-(9Z)-octadecenoyl,2-(9Z)-hexadecenoyl, 18:1(9Z)/16:1(9Z)) + H2O -> D-Galactose + Monogalactosyldiacylglycerol (1-(9Z)-octadecenoyl,2-(9Z)-hexadecenoyl, 18:1(9Z)/16:1(9Z)) | cytosol | - | - | -
Galactolipid galactosyltransferase(18:1(9Z)/16:1(9Z)) | 2 Monogalactosyldiacylglycerol (1-(9Z)-octadecenoyl,2-(9Z)-hexadecenoyl, 18:1(9Z)/16:1(9Z)) -> 1,2-Diacyl-sn-glycerol (1-(9Z)-octadecenoyl,2-(9Z)-hexadecenoyl, 18:1(9Z)/16:1(9Z)) + Digalactosyldiacylglycerol (1-(9Z)-octadecenoyl,2-(9Z)-hexadecenoyl, 18:1(9Z)/16:1(9Z)) | cytosol | - | - | -
UDP-galactose-dependent DGDG synthase(18:1(9Z)/16:1(9Z)) | Monogalactosyldiacylglycerol (1-(9Z)-octadecenoyl,2-(9Z)-hexadecenoyl, 18:1(9Z)/16:1(9Z)) + UDPgalactose -> Digalactosyldiacylglycerol (1-(9Z)-octadecenoyl,2-(9Z)-hexadecenoyl, 18:1(9Z)/16:1(9Z)) + H+ + UDP C9H11N2O12P2 | cytosol | - | - | -
Galactolipid galactosyltransferase(20:5(5Z,8Z,11Z,14Z,17Z)/20:5(5Z,8Z,11Z,14Z,17Z)) | Monogalactosyldiacylglycerol (1-(9Z)-octadecenoyl,2-(9Z)-hexadecenoyl, 18:1(9Z)/16:1(9Z)) + 1,2-Diacyl-3-O-galactosyl-sn-glycerol(20:5(5Z,8Z,11Z,14Z,17Z)/20:5(5Z,8Z,11Z,14Z,17Z)) -> 1,2-Diacyl-sn-glycerol (1-(9Z)-octadecenoyl,2-(9Z)-hexadecenoyl, 18:1(9Z)/16:1(9Z)) + Digalactosyl-diacylglycerol(20:5(5Z,8Z,11Z,14Z,17Z)/20:5(5Z,8Z,11Z,14Z,17Z)) | cytosol | - | - | -
Galactolipid galactosyltransferase(18:1(9Z)/16:1(9Z)) | Monogalactosyldiacylglycerol (1-(9Z)-octadecenoyl,2-(9Z)-hexadecenoyl, 18:1(9Z)/16:1(9Z)) + 1,2-Diacyl-3-O-galactosyl-sn-glycerol(20:5(5Z,8Z,11Z,14Z,17Z)/20:5(5Z,8Z,11Z,14Z,17Z)) -> 1,2-Diacyl-sn-glycerol(20:5(5Z,8Z,11Z,14Z,17Z)/20:5(5Z,8Z,11Z,14Z,17Z)) + Digalactosyldiacylglycerol (1-(9Z)-octadecenoyl,2-(9Z)-hexadecenoyl, 18:1(9Z)/16:1(9Z)) | cytosol | - | - | -
Galactolipid galactosyltransferase(18:1(9Z)/16:1(9Z)) | Monogalactosyldiacylglycerol (1-(9Z)-octadecenoyl,2-(9Z)-hexadecenoyl, 18:1(9Z)/16:1(9Z)) + 1,2-Diacyl-3-O-galactosyl-sn-glycerol(20:5(5Z,8Z,11Z,14Z,17Z)/16:1(9Z)) -> 1,2-Diacyl-sn-glycerol(20:5(5Z,8Z,11Z,14Z,17Z)/16:1(9Z)) + Digalactosyldiacylglycerol (1-(9Z)-octadecenoyl,2-(9Z)-hexadecenoyl, 18:1(9Z)/16:1(9Z)) | cytosol | - | - | -
Galactolipid galactosyltransferase(18:1(9Z)/16:1(9Z)) | 1,2-Diacyl-3-O-galactosyl-sn-glycerol(14:0/16:0) + Monogalactosyldiacylglycerol (1-(9Z)-octadecenoyl,2-(9Z)-hexadecenoyl, 18:1(9Z)/16:1(9Z)) -> 1,2-Diacyl-sn-glycerol(14:0/16:0) + Digalactosyldiacylglycerol (1-(9Z)-octadecenoyl,2-(9Z)-hexadecenoyl, 18:1(9Z)/16:1(9Z)) | cytosol | - | - | -
Monogalactosyl-diacylglycerol galactohydrolase (18:1(9Z)/16:1(9Z)) | H2O + Monogalactosyldiacylglycerol (1-(9Z)-octadecenoyl,2-(9Z)-hexadecenoyl, 18:1(9Z)/16:1(9Z)) -> 1,2-Diacyl-sn-glycerol (1-(9Z)-octadecenoyl,2-(9Z)-hexadecenoyl, 18:1(9Z)/16:1(9Z)) + D-Galactose | cytosol | - | - | -
Monogalactosyl-diacylglycerol galactohydrolase (16:0/16:0) | H2O + 1,2-Diacyl-3-beta-D-galactosyl-sn-glycerol (n-C16) -> 1,2-Diacyl-sn-glycerol (dihexadecanoyl, n-C16:0) + D-Galactose | cytosol | - | - | -
Galactolipid galactosyltransferase(20:5(5Z,8Z,11Z,14Z,17Z)/20:5(5Z,8Z,11Z,14Z,17Z)) | 2 1,2-Diacyl-3-O-galactosyl-sn-glycerol(20:5(5Z,8Z,11Z,14Z,17Z)/20:5(5Z,8Z,11Z,14Z,17Z)) -> 1,2-Diacyl-sn-glycerol(20:5(5Z,8Z,11Z,14Z,17Z)/20:5(5Z,8Z,11Z,14Z,17Z)) + Digalactosyl-diacylglycerol(20:5(5Z,8Z,11Z,14Z,17Z)/20:5(5Z,8Z,11Z,14Z,17Z)) | cytosol | - | - | -
Monogalactosyl-diacylglycerol galactohydrolase (20:5(5Z,8Z,11Z,14Z,17Z)/20:5(5Z,8Z,11Z,14Z,17Z)) | H2O + 1,2-Diacyl-3-O-galactosyl-sn-glycerol(20:5(5Z,8Z,11Z,14Z,17Z)/20:5(5Z,8Z,11Z,14Z,17Z)) -> 1,2-Diacyl-sn-glycerol(20:5(5Z,8Z,11Z,14Z,17Z)/20:5(5Z,8Z,11Z,14Z,17Z)) + D-Galactose | cytosol | - | - | -
Monogalactosyl-diacylglycerol galactohydrolase (14:0/16:0) | H2O + 1,2-Diacyl-3-O-galactosyl-sn-glycerol(14:0/16:0) -> 1,2-Diacyl-sn-glycerol(14:0/16:0) + D-Galactose | cytosol | - | - | -
Galactolipid galactosyltransferase(14:0/16:0) | 2 1,2-Diacyl-3-O-galactosyl-sn-glycerol(14:0/16:0) -> 1,2-Diacyl-sn-glycerol(14:0/16:0) + Digalactosyl-diacylglycerol(14:0/16:0) | cytosol | - | - | -